A KEGG organism pathway
Organism: Campylobacter coli 15-537360 (Prokaryotes > Bacteria > Campylobacterota > Campylobacter)
Derived from the reference map by orthology, which does not show that the pathway is active here.

[Reaction sequence 1]
(1) Chorismate => 3-[(1-Carboxyvinyl)oxy]benzoate. Chorismate <=> 3-[(1-Carboxyvinyl)oxy]benzoate + H2O (R10666, EC 4.2.1.151). Catalysed by chorismate dehydratase: N149_1246.
(2) 3-[(1-Carboxyvinyl)oxy]benzoate => 6-Amino-6-deoxyfutalosine. S-Adenosyl-L-methionine + 3-[(1-Carboxyvinyl)oxy]benzoate + H2O <=> 6-Amino-6-deoxyfutalosine + L-Methionine + HCO3- (R10667, EC 2.5.1.120). Catalysed by aminodeoxyfutalosine synthase: mqnE (N149_1332).
(3) 6-Amino-6-deoxyfutalosine => Dehypoxanthine futalosine. 6-Amino-6-deoxyfutalosine + H2O <=> Dehypoxanthine futalosine + Adenine (R10668, EC 3.2.2.30). Catalysed by adenosylhomocysteine/aminodeoxyfutalosine nucleosidase: pfs (N149_1594).
(4) Dehypoxanthine futalosine => Cyclic dehypoxanthine futalosine. Dehypoxanthine futalosine + S-Adenosyl-L-methionine <=> Cyclic dehypoxanthine futalosine + 5'-Deoxyadenosine + L-Methionine (R08588, EC 1.21.98.1). Catalysed by cyclic dehypoxanthinyl futalosine synthase: N149_0459.
(5) Cyclic dehypoxanthine futalosine => 1,4-Dihydroxy-6-naphthoate. Cyclic dehypoxanthine futalosine <=> 1,4-Dihydroxy-6-naphthoate + Glycerone (R08589, EC 4.1.99.29). Catalysed by 5,8-dihydroxy-2-naphthoate synthase: N149_1628.

[Further reactions]
4-Hydroxybenzoate + all-trans-Polyprenyl diphosphate => 4-Hydroxy-3-polyprenylbenzoate. all-trans-Polyprenyl diphosphate + 4-Hydroxybenzoate <=> 4-Hydroxy-3-polyprenylbenzoate + Diphosphate (R05000, EC 2.5.1.39). Catalysed by 4-hydroxybenzoate polyprenyltransferase: N149_1545.
2-Methoxy-6-all-trans-polyprenyl-1,4-benzoquinol => 5-Methoxy-2-methyl-3-(all-trans-polyprenyl)benzene-1,4-diol. S-Adenosyl-L-methionine + 2-Methoxy-6-all-trans-polyprenyl-1,4-benzoquinol <=> S-Adenosyl-L-homocysteine + 5-Methoxy-2-methyl-3-(all-trans-polyprenyl)benzene-1,4-diol (R09737, EC 2.1.1.201). Catalysed by demethylmenaquinone methyltransferase / 2-methoxy-6-polyprenyl-1,4-benzoquinol methylase: ubiE (N149_0320).
Demethylmenaquinol => Menaquinol. Demethylmenaquinol + S-Adenosyl-L-methionine <=> Menaquinol + S-Adenosyl-L-homocysteine (R09736, EC 2.1.1.163). Catalysed by demethylmenaquinone methyltransferase / 2-methoxy-6-polyprenyl-1,4-benzoquinol methylase: ubiE.
4-Hydroxy-3-polyprenylbenzoate => 2-Polyprenylphenol. 2-Polyprenylphenol + CO2 <=> 4-Hydroxy-3-polyprenylbenzoate (R04985, EC 4.1.1.98). Catalysed by 4-hydroxy-3-polyprenylbenzoate decarboxylase: N149_0535; flavin prenyltransferase: N149_0709.
6-Amino-6-deoxyfutalosine => Futalosine. 6-Amino-6-deoxyfutalosine + H2O <=> Futalosine + Ammonia (R10695, EC 3.5.4.40). Catalysed by aminodeoxyfutalosine deaminase: N149_0065.
2-Polyprenyl-6-methoxy-1,4-benzoquinone + S-Adenosyl-L-methionine <=> 2-Polyprenyl-3-methyl-6-methoxy-1,4-benzoquinone + S-Adenosyl-L-homocysteine (R08774). Catalysed by demethylmenaquinone methyltransferase / 2-methoxy-6-polyprenyl-1,4-benzoquinol methylase: ubiE.

Name of this pathway: Ubiquinone and other terpenoid-quinone biosynthesis - Campylobacter coli 15-537360
KEGG pathway ccq00130
Class: Metabolism > Metabolism of cofactors and vitamins

[Modules complete in this genome]
Menaquinone biosynthesis, modified futalosine pathway (M00931)
